Cardiolipin Biosynthesis CL(i-13:0/a-17:0/20:0/20:0) (SMP0368126)

Organism: Homo sapiens
Category: Metabolite Pathway / Metabolic

Description:
Cardiolipin (CL) is an important component of the inner mitochondrial membrane where it constitutes about 20% of the total lipid composition. It is essential for the optimal function of numerous enzymes that are involved in mitochondrial energy metabolism (Wikipedia). Cardiolipin biosynthesis occurs mainly in the mitochondria, but there also exists an alternative synthesis route for CDP-diacylglycerol that takes place in the endoplasmic reticulum. This second route may supplement this pathway. All membrane-localized enzymes are coloured dark green in the image. First, dihydroxyacetone phosphate (or glycerone phosphate) from glycolysis is used by the cytosolic enzyme glycerol-3-phosphate dehydrogenase [NAD(+)] to synthesize sn-glycerol 3-phosphate. Second, the mitochondrial outer membrane enzyme glycerol-3-phosphate acyltransferase esterifies an acyl-group to the sn-1 position of sn-glycerol 3-phosphate to form 1-acyl-sn-glycerol 3-phosphate (lysophosphatidic acid or LPA). Third, the enzyme 1-acyl-sn-glycerol-3-phosphate acyltransferase converts LPA into phosphatidic acid (PA or 1,2-diacyl-sn-glycerol 3-phosphate) by esterifying an acyl-group to the sn-2 position of the glycerol backbone. PA is then transferred to the inner mitochondrial membrane to continue cardiolipin synthesis. Fourth, magnesium-dependent phosphatidate cytidylyltransferase catalyzes the conversion of PA into CDP-diacylglycerol. Fifth, CDP-diacylglycerol--glycerol-3-phosphate 3-phosphatidyltransferase synthesizes phosphatidylglycerophosphate (PGP). Sixth, phosphatidylglycerophosphatase and protein-tyrosine phosphatase dephosphorylates PGP to form phosphatidylglycerol (PG). Last, cardiolipin synthase catalyzes the synthesis of cardiolipin by transferring a phosphatidyl group from a second CDP-diacylglycerol to PG. It requires a divalent metal cation cofactor.

Proteins:
Glycerol-3-phosphate dehydrogenase [NAD(+)], cytoplasmic (GPD1, P21695); 1-Acyl-sn-glycerol-3-phosphate acyltransferase epsilon (AGPAT5, Q9NUQ2); Phosphatidate cytidylyltransferase 2 (CDS2, O95674); CDP-diacylglycerol--glycerol-3-phosphate 3-phosphatidyltransferase, mitochondrial (PGS1, Q32NB8); Phosphatidylglycerophosphatase and protein-tyrosine phosphatase 1 (PTPMT1, Q8WUK0); Cardiolipin synthase (CRLS1, Q9UJA2); Glycerol-3-phosphate acyltransferase

Genes in the diagram:
GPAM

Metabolites:
Anteisoheptadecanoyl-CoA; CDP-DG(20:0/20:0); CDP-DG(i-13:0/a-17:0); Coenzyme A; Cytidine monophosphate; Cytidine triphosphate; Dihydroxyacetone phosphate; Glycerol 3-phosphate; Hydrogen Ion; Isotridecanoyl-CoA; LysoPA(i-13:0/0:0); NAD; NADH; PA(i-13:0/a-17:0); PG(16:0/16:0); PGP(i-13:0/a-17:0); Phosphate; Pyrophosphate; Water

Reactions among these elements:
1. Dihydroxyacetone phosphate + NADH => Glycerol 3-phosphate + NAD; catalysed by Glycerol-3-phosphate dehydrogenase [NAD(+)], cytoplasmic (GPD1)
2. Isotridecanoyl-CoA + Glycerol 3-phosphate => Coenzyme A + LysoPA(i-13:0/0:0); catalysed by Glycerol-3-phosphate acyltransferase (GPAM)
3. LysoPA(i-13:0/0:0) + Anteisoheptadecanoyl-CoA => PA(i-13:0/a-17:0) + Coenzyme A; catalysed by 1-Acyl-sn-glycerol-3-phosphate acyltransferase epsilon (AGPAT5)
4. Cytidine triphosphate + PA(i-13:0/a-17:0) => Pyrophosphate + CDP-DG(i-13:0/a-17:0); catalysed by Phosphatidate cytidylyltransferase 2 (CDS2)
5. CDP-DG(i-13:0/a-17:0) + Glycerol 3-phosphate => PGP(i-13:0/a-17:0) + Cytidine monophosphate; catalysed by CDP-diacylglycerol--glycerol-3-phosphate 3-phosphatidyltransferase, mitochondrial (PGS1)

References:
PMID 16678169, PMID 21173190, PMID 22409430, PMID 16460752, PMID 24549054, PMID 7772607, PMID 14702039, PMID 17974005